One subsystem of BiGGr 562_45678, a genome-scale metabolic model of Escherichia coli (genome 562.45678): 39 reactions and 42 genes.
The model file names no subsystems; reactions are grouped by the subsystem or pathway that their identifiers have in BiGG, VMH, KEGG or MetaCyc, so a group may be only a fragment of its pathway.

1. acetylornithine deacetylase, EC 3.5.1.14, 3.5.1.16
   N(2)-acetyl-L-ornithine + water → acetate + L-ornithinium(1+)  (cytosol)
   Genes: LFMAKBMB_04299
   Rhea 15941

2. ornithine carbamoyltransferase
   carbamoyl phosphate(2-) + L-ornithinium(1+) ⇌ L-citrulline + hydron + hydrogenphosphate  (cytosol)
   Genes: LFMAKBMB_03975 or LFMAKBMB_03975
   Rhea 19513

3. argininosuccinate synthase, EC 6.3.4.5
   L-aspartate(1-) + ATP(4-) + L-citrulline → adenosine 5'-monophosphate(2-) + (N(omega)-L-arginino)succinate(1-) + hydron + diphosphate(3-)  (cytosol)
   Genes: LFMAKBMB_00542
   Rhea 10932

4. argininosuccinate lyase, EC 4.3.2.1
   (N(omega)-L-arginino)succinate(1-) ⇌ L-argininium(1+) + fumarate(2-)  (cytosol)
   Genes: LFMAKBMB_04296
   Rhea 24020

5. arginine decarboxylase, EC 4.1.1.19
   L-argininium(1+) + hydron → agmatinium(2+) + carbon dioxide  (cytosol)
   Genes: LFMAKBMB_04119
   Rhea 17641

6. agmatinase, EC 3.5.3.11
   agmatinium(2+) + water → 1,4-butanediammonium + carbamimidic acid  (cytosol)
   Genes: LFMAKBMB_00849
   Rhea 13929

7. Putrescine Transaminase, EC 2.6.1.29, 2.6.1.82
   2-oxoglutarate(2-) + 1,4-butanediammonium → 4-ammoniobutanal + L-glutamate(1-)  (cytosol)
   Genes: LFMAKBMB_00633
   Rhea 23816

8. Aminobutyraldehyde dehydrogenase, EC 1.2.1.-, 1.2.1.19, 1.2.1.3
   4-ammoniobutanal + water + NAD(1-) → gamma-aminobutyric acid + 2 hydron + NADH(2-)  (cytosol)
   Genes: LFMAKBMB_02302
   Rhea 19105

9. 4-aminobutyrate transaminase, EC 2.6.1.19
   gamma-aminobutyric acid + 2-oxoglutarate(2-) → L-glutamate(1-) + 4-oxobutanoate  (cytosol)
   Genes: LFMAKBMB_01147 or LFMAKBMB_02509
   Rhea 23352

10. acetylornithine transaminase, EC 2.6.1.11
   N(2)-acetyl-L-ornithine + 2-oxoglutarate(2-) ⇌ 2-acetamido-5-oxopentanoate + L-glutamate(1-)  (cytosol)
   Genes: LFMAKBMB_02027 or LFMAKBMB_00351 or LFMAKBMB_01147 or LFMAKBMB_02509
   Rhea 18049

11. N-acetyl-g-glutamyl-phosphate reductase, EC 1.2.1.38
   2-acetamido-5-oxopentanoate + NADP(3-) + hydrogenphosphate ⇌ N-acetyl-L-gamma-glutamyl phosphate(3-) + hydron + NADPH(4-)  (cytosol)
   Genes: LFMAKBMB_04298
   Rhea 21588

12. glutamate-5-semialdehyde dehydrogenase, EC 1.2.1.41
   L-gamma-glutamyl phosphate(2-) + hydron + NADPH(4-) → L-glutamic 5-semialdehyde zwitterion + NADP(3-) + hydrogenphosphate  (cytosol)
   Genes: LFMAKBMB_03566
   Rhea 19541

13. L-glutamate 5-semialdehyde dehydratase (spontaneous)
   L-glutamic 5-semialdehyde zwitterion → water + hydron + (S)-1-pyrroline-5-carboxylate  (cytosol)
   Genes: none (spontaneous)
   Rhea 28234

14. adenosylmethionine decarboxylase, EC 4.1.1.50
   (S)-S-adenosyl-L-methionine + hydron → S-adenosylmethioninaminium + carbon dioxide  (cytosol)
   Genes: LFMAKBMB_03713

15. spermidine synthase, EC 2.5.1.16
   S-adenosylmethioninaminium + 1,4-butanediammonium → 5'-S-methyl-5'-thioadenosine + hydron + spermidine(3+)  (cytosol)
   Genes: LFMAKBMB_03712
   Rhea 12721

16. methylthioadenosine nucleosidase, EC 3.2.2.16, 3.2.2.9
   5'-S-methyl-5'-thioadenosine + water → S-methyl-5-thio-D-ribofuranose + adenine  (cytosol)
   Genes: LFMAKBMB_03674
   Rhea 13617

17. pyrroline-5-carboxylate reductase, EC 1.5.1.2
   2 hydron + NADPH(4-) + (S)-1-pyrroline-5-carboxylate → NADP(3-) + L-proline  (cytosol)
   Genes: LFMAKBMB_03454
   Rhea 14109

18. succinate-semialdehyde dehydrogenase (NADP), EC 1.2.1.16, 1.2.1.79
   water + NADP(3-) + 4-oxobutanoate → 2 hydron + NADPH(4-) + succinate(2-)  (cytosol)
   Genes: LFMAKBMB_02219 or LFMAKBMB_01148
   Rhea 13213

19. Succinylarginine dihydrolase, EC 3.5.3.23
   2 water + 2 hydron + N(2)-(3-carboxylatopropionyl)-L-arginine(1-) → carbon dioxide + 2 ammonium + N(2)-succinyl-L-ornithinate(1-)  (cytosol)
   Genes: LFMAKBMB_02030
   Rhea 19533

20. Succinylornithine transaminase, EC 2.6.1.81
   2-oxoglutarate(2-) + N(2)-succinyl-L-ornithinate(1-) → L-glutamate(1-) + N-succinyl-L-glutamic 5-semialdehyde(2-)  (cytosol)
   Genes: LFMAKBMB_02027
   Rhea 16953

21. glutamate 5-kinase, EC 2.7.2.11
   ATP(4-) + L-glutamate(1-) → ADP(3-) + L-gamma-glutamyl phosphate(2-)  (cytosol)
   Genes: LFMAKBMB_03567
   Rhea 14877

22. N-acetylglutamate synthase, EC 2.3.1.1
   acetyl-CoA(4-) + L-glutamate(1-) → N-acetyl-L-glutamate(2-) + coenzyme A(4-) + hydron  (cytosol)
   Genes: LFMAKBMB_00990
   Rhea 24292

23. acetylglutamate kinase, EC 2.7.2.8
   N-acetyl-L-glutamate(2-) + ATP(4-) → N-acetyl-L-gamma-glutamyl phosphate(3-) + ADP(3-)  (cytosol)
   Genes: LFMAKBMB_04297
   Rhea 14629

24. Ornithine Decarboxylase, EC 4.1.1.17
   hydron + L-ornithinium(1+) → carbon dioxide + 1,4-butanediammonium  (cytosol)
   Genes: LFMAKBMB_00823 or LFMAKBMB_03163 or (LFMAKBMB_03161 and LFMAKBMB_03162)
   Rhea 22964

25. Gamma-hydroxybutyrate dehydrogenase (NADH)
   hydron + NADH(2-) + 4-oxobutanoate ⇌ Gamma-hydroxybutyrate + NAD(1-)  (cytosol)
   Genes: LFMAKBMB_04425

26. succinate-semialdehyde dehydrogenase (NAD), EC 1.2.1.16, 1.2.1.24
   water + NAD(1-) + 4-oxobutanoate → 2 hydron + NADH(2-) + succinate(2-)  (cytosol)
   Genes: LFMAKBMB_02219
   Rhea 13217

27. 1-pyrroline-5-carboxylate dehydrogenase, EC 1.2.1.88, 1.5.1.12
   2 water + NAD(1-) + (S)-1-pyrroline-5-carboxylate → L-glutamate(1-) + hydron + NADH(2-)  (cytosol)
   Genes: LFMAKBMB_02838
   Rhea 16417

28. Succinylglutamic semialdehyde dehydrogenase, EC 1.2.1.71
   water + NAD(1-) + N-succinyl-L-glutamic 5-semialdehyde(2-) → 2 hydron + NADH(2-) + N-(3-carboxylatopropanoyl)-L-glutamate(3-)  (cytosol)
   Genes: LFMAKBMB_02029
   Rhea 10812

29. Succinylglutamate desuccinylase, EC 3.5.1.96
   water + N-(3-carboxylatopropanoyl)-L-glutamate(3-) → L-glutamate(1-) + succinate(2-)  (cytosol)
   Genes: LFMAKBMB_02031
   Rhea 15169

30. Proline dehydrogenase (q8)
   L-proline + ubiquinone-8 → hydron + (S)-1-pyrroline-5-carboxylate + ubiquinol-8  (cytosol)
   Genes: LFMAKBMB_02838

31. Glutathionylspermidine synthetase, EC 6.3.1.8, 6.3.1.9
   ATP(4-) + glutathionate(1-) + spermidine(3+) → ADP(3-) + glutathionylspermidinium(2+) + hydron + hydrogenphosphate  (cytosol)
   Genes: LFMAKBMB_00715
   Rhea 21272

32. Glutathionylspermidine amidase, EC 3.5.1.-, 3.5.1.78
   glutathionylspermidinium(2+) + water → glutathionate(1-) + spermidine(3+)  (cytosol)
   Genes: LFMAKBMB_00715
   Rhea 17173

33. Spermidine acetyltransferase, EC 2.3.1.57
   acetyl-CoA(4-) + spermidine(3+) → N(1)-acetylspermidinium(2+) + coenzyme A(4-) + hydron  (cytosol)
   Genes: LFMAKBMB_02195
   Rhea 28150

34. Spermidine acetyltransferase (N8), EC 2.3.1.57, 2.6.1.29
   acetyl-CoA(4-) + spermidine(3+) → coenzyme A(4-) + hydron + N(8)-acetylspermidinium(2+)  (cytosol)
   Genes: LFMAKBMB_02195
   Rhea 28270

35. aminopropylcadaverine synthase, EC 2.5.1, 2.5.1.16
   cadaverine(2+) + S-adenosylmethioninaminium → 5'-S-methyl-5'-thioadenosine + hydron + aminopropylcadaverine(3+)  (cytosol)
   Genes: LFMAKBMB_03712
   Rhea 33387

36. Arginine succinyltransferase, EC 2.3.1.109
   L-argininium(1+) + succinyl-CoA(5-) → coenzyme A(4-) + hydron + N(2)-(3-carboxylatopropionyl)-L-arginine(1-)  (cytosol)
   Genes: LFMAKBMB_02028
   Rhea 15185

37. carbamoyl-phosphate synthase (glutamine-hydrolysing), EC 6.3.5.5
   2 ATP(4-) + L-glutamine + hydrogencarbonate + water → 2 ADP(3-) + carbamoyl phosphate(2-) + L-glutamate(1-) + 2 hydron + hydrogenphosphate  (cytosol)
   Genes: LFMAKBMB_03798 and LFMAKBMB_03797
   Rhea 18633

38. arginine decarboxylase, EC 4.1.1.19
   L-argininium(1+) + hydron → agmatinium(2+) + carbon dioxide  (periplasm)
   Genes: LFMAKBMB_00848
   Rhea 17641

39. aminopeptidase (pro-gly)
   water + L-prolinylglycine zwitterion → glycine + L-proline  (cytosol)
   Genes: LFMAKBMB_01254 or LFMAKBMB_02919 or LFMAKBMB_03969 or LFMAKBMB_03572
   Rhea 28799

Genes: LFMAKBMB_03566, LFMAKBMB_00633, LFMAKBMB_01147, LFMAKBMB_02509, LFMAKBMB_02219, LFMAKBMB_03713, LFMAKBMB_00849, LFMAKBMB_04119, LFMAKBMB_00542, LFMAKBMB_04298, LFMAKBMB_03712, LFMAKBMB_04299, LFMAKBMB_02028, LFMAKBMB_02031, LFMAKBMB_00715, LFMAKBMB_02838, LFMAKBMB_02195, LFMAKBMB_03454, LFMAKBMB_03975, LFMAKBMB_02027, LFMAKBMB_02029, LFMAKBMB_00351, LFMAKBMB_04296, LFMAKBMB_03798, LFMAKBMB_03797, LFMAKBMB_03567, LFMAKBMB_01148, LFMAKBMB_00848, LFMAKBMB_04297, LFMAKBMB_02030, LFMAKBMB_02302, LFMAKBMB_03674, LFMAKBMB_00990, LFMAKBMB_00823, LFMAKBMB_03163, LFMAKBMB_03161, LFMAKBMB_03162, LFMAKBMB_01254, LFMAKBMB_02919, LFMAKBMB_03969, LFMAKBMB_03572, LFMAKBMB_04425

Subsystem: Arginine and Proline Metabolism